mbry_add_from_modelseed_4.xml_model (xinlia/BuildGEM): Sulfur metabolism
Organism: Methylocystis bryophila
11 reactions.
The model file names no subsystems; reactions are grouped by the subsystem or pathway that their identifiers have in BiGG, VMH, KEGG or MetaCyc, so a group may be only a fragment of its pathway.

reaction | equation | compartment | EC | gene rule | PMID
nan | 5 H2O + 8 Cytochrome c3+ + H2S2O3 => 2 Sulfate + 11 H+ + 8 Cytochrome c2+ | cytosol | - | - | -
adenosine 3',5'-bisphosphate,sulfite:oxidized-thioredoxin oxidoreductase (3'-phosphoadenosine-5'-phosphosulfate -forming) | 3-phosphoadenylylsulfate + trdrd => Adenosine 3-5-bisphosphate + H+ + Sulfite + trdox | cytosol | 1.8.4.8 | - | -
hydrogen-sulfide:NADP+ oxidoreductase | 3 H2O + 3 NADP + H2S <=> 3 NADPH + 3 H+ + Sulfite | cytosol | 1.8.2.2, 1.8.1.2 | - | -
thiosulfate:cyanide sulfurtranserase | HCN + H2S2O3 => Thiocyanate + H+ + Sulfite | cytosol | 2.8.1.1 | - | -
3'-Phospho-5'-adenylyl sulfate 3'-phosphohydrolase | H2O + 3-phosphoadenylylsulfate => Phosphate + APS | cytosol | 3.1.3.7 | - | -
Methanethiol:oxygen oxidoreductase | H2O + O2 + MTTL => H2O2 + Formaldehyde + H+ + H2S | cytosol | 1.8.3.4 | - | -
sulfide:quinone oxidoreductase | H2S + C15602 + H+ => (Sulfide)n + Reduced quinone | cytosol | 1.8.5.- | - | -
nan | Dimethyl sulfone + 2 O2 + 2 FMNH2 => methanesulfonate + 2 H2O + 2 FMN + Formaldehyde + H+ | cytosol | - | - | -
FMNH2-dependent monooxygenase (methanesulfonate) | O2 + FMNH2 + methanesulfonate => H2O + FMN + Formaldehyde + Sulfite | cytosol | 1.14.14.34 | - | -
methanesulfonate,NADH:oxygen oxidoreductase | NADH + O2 + H+ + methanesulfonate => H2O + NAD + Formaldehyde + Sulfite | cytosol | 1.14.13.111 | - | -
alkanesulfonate, reduced-FMN:oxygen oxidoreductase | Alkanesulfonate + O2 + FMNH2 => H2O + FMN + Sulfite + RCHO | cytosol | 1.14.14.5 | - | -